Pentose phosphate pathway in Helicobacter felis (strain ATCC 49179 / NCTC 12436 / CS1)
Subsystem of Path2Models BMID000000141583, a genome-scale metabolic model of Helicobacter felis (strain ATCC 49179 / NCTC 12436 / CS1). It holds 20 reactions and 26 genes.
The model assigns no subsystems; reactions are grouped by the KEGG pathway of their KEGG reaction, so a group may be only a fragment of its pathway. Arrows are two-way because the pipeline did not curate directions.

1. D-fructose-1,6-bisphosphate D-glyceraldehyde-3-phosphate-lyase (glycerone-phosphate-forming) (MNXR2184_i), EC 4.1.2.13
   D-fructofuranose 1,6-bisphosphate(4-) ⇌ D-glyceraldehyde 3-phosphate + glycerone phosphate  (intracellular)
   Genes: HFELIS_RS05780 [HFELIS_11590] or MetaCyc_GHMC_1163_MONOMER

2. 2-dehydro-3-deoxy-D-gluconate-6-phosphate D-glyceraldehyde-3-phosphate-lyase (MNXR1488_i), EC 4.1.2.-, 4.1.2.14
   pyruvate + D-glyceraldehyde 3-phosphate ⇌ 2-dehydro-3-deoxy-6-phosphonato-D-gluconate(3-)  (intracellular)
   Genes: HFELIS_RS02385 [HFELIS_04910] or MetaCyc_GHMC_479_MONOMER

3. 6-Phospho-D-gluconate hydro-lyase(2-dehydro-3-deoxy-6-phospho-D-gluconate-forming) (MNXR1874_i), EC 4.2.1.12
   H2O + 2-dehydro-3-deoxy-6-phosphonato-D-gluconate(3-) ⇌ 6-phosphonatooxy-D-gluconate  (intracellular)
   Genes: edd [HFELIS_04920] or MetaCyc_GHMC_480_MONOMER

4. 6-Phospho-D-glucono-1,5-lactone lactonohydrolase (MNXR4190_i), EC 3.1.1.31
   H2O + 6-O-phosphono-D-glucono-1,5-lactone ⇌ H(+) + 6-phosphonatooxy-D-gluconate  (intracellular)
   Genes: pgl [HFELIS_04940] or MetaCyc_GHMC_482_MONOMER

5. 6-phospho-D-gluconate:NADP+ 2-oxidoreductase (decarboxylating) (MNXR2793_i), EC 1.1.1.-, 1.1.1.44
   CO(2) + D-ribulose 5-phosphate(2-) + NADPH ⇌ 6-phosphonatooxy-D-gluconate + NADP(+)  (intracellular)

6. D-glucose-6-phosphate:NADP+ 1-oxidoreductase (MNXR2456_i), EC 1.1.1.49
   H(+) + 6-O-phosphono-D-glucono-1,5-lactone + NADPH ⇌ NADP(+) + beta-D-glucose 6-phosphate(2-)  (intracellular)
   Genes: zwf [HFELIS_04930] or MetaCyc_GHMC_481_MONOMER

7. alpha-D-Glucose 6-phosphate ketol-isomerase (MNXR6501_i), EC 5.1.3.15, 5.3.1.9
   alpha-D-glucose 6-phosphate(2-) ⇌ beta-D-glucose 6-phosphate(2-)  (intracellular)
   Genes: pgi [HFELIS_04960]

8. D-glyceraldehyde 3-phosphate:NADP+ oxidoreductase (MNXR6972_i), EC 1.2.1.9
   H2O + NADP(+) + D-glyceraldehyde 3-phosphate ⇌ 2 H(+) + 3-phospho-D-glycerate + NADPH  (intracellular)
   Genes: MetaCyc_GHMC_809_MONOMER

9. ATP:2-dehydro-3-deoxy-D-gluconate 6-phosphotransferase (MNXR1485_i), EC 2.7.1.45
   H(+) + 2-dehydro-3-deoxy-6-phosphonato-D-gluconate(3-) + ADP ⇌ ATP + 2-dehydro-3-deoxy-D-gluconate  (intracellular)

10. Sedoheptulose-7-phosphate:D-glyceraldehyde-3-phosphate glycolaldehyde transferase (MNXR56324_i), EC 2.2.1.1
   sedoheptulose 7-phosphate(2-) + D-glyceraldehyde 3-phosphate ⇌ D-xylulose 5-phosphate(2-) + D-ribose 5-phosphate  (intracellular)
   Genes: tkt [HFELIS_11290] or MetaCyc_GHMC_1133_MONOMER

11. ATP:D-ribose-5-phosphate diphosphotransferase (MNXR55861_i), EC 2.7.6.1
   H(+) + AMP + 5-phosphoribosyl diphosphate ⇌ ATP + D-ribose 5-phosphate  (intracellular)
   Genes: HFELIS_RS07460 [HFELIS_14940] or MetaCyc_GHMC_1500_MONOMER

12. D-ribose-5-phosphate aldose-ketose-isomerase (MNXR55894_i), EC 5.3.1.20, 5.3.1.6
   D-ribulose 5-phosphate(2-) ⇌ D-ribose 5-phosphate  (intracellular)
   Genes: rpiB [HFELIS_02300] or MetaCyc_GHMC_209_MONOMER

13. D-Ribose 1,5-phosphomutase (MNXR55844_i), EC 5.4.2.2, 5.4.2.7
   alpha-D-ribose 1-phosphate(2-) ⇌ D-ribose 5-phosphate  (intracellular)
   Genes: HFELIS_RS04140 [HFELIS_08330]

14. D-Ribulose-5-phosphate 3-epimerase (MNXR4653_i), EC 5.1.3.1
   D-xylulose 5-phosphate(2-) ⇌ D-ribulose 5-phosphate(2-)  (intracellular)
   Genes: rpe [HFELIS_14490] or MetaCyc_GHMC_1455_MONOMER

15. D-Fructose 6-phosphate:D-glyceraldehyde-3-phosphate glycolaldehyde transferase (MNXR35646_i), EC 2.2.1.1
   D-xylulose 5-phosphate(2-) + D-erythrose 4-phosphate(2-) ⇌ D-glyceraldehyde 3-phosphate + beta-D-fructofuranose 6-phosphate(2-)  (intracellular)
   Genes: tkt [HFELIS_11290] or MetaCyc_GHMC_1133_MONOMER

16. sedoheptulose-7-phosphate:D-glyceraldehyde-3-phosphate glyceronetransferase (MNXR35645_i), EC 2.2.1.2
   D-erythrose 4-phosphate(2-) + beta-D-fructofuranose 6-phosphate(2-) ⇌ sedoheptulose 7-phosphate(2-) + D-glyceraldehyde 3-phosphate  (intracellular)
   Genes: HFELIS_RS05670 [HFELIS_11350] or MetaCyc_GHMC_1139_MONOMER

17. D-Fructose-1,6-bisphosphate 1-phosphohydrolase (MNXR39683_i), EC 3.1.3.11
   H2O + D-fructofuranose 1,6-bisphosphate(4-) ⇌ beta-D-fructofuranose 6-phosphate(2-) + phosphate  (intracellular)
   Genes: HFELIS_RS07435 [HFELIS_14890] or MetaCyc_GHMC_1495_MONOMER

18. alpha-D-Glucose 6-phosphate ketol-isomerase (MNXR35757_i), EC 5.3.1.9
   beta-D-fructofuranose 6-phosphate(2-) ⇌ alpha-D-glucose 6-phosphate(2-)  (intracellular)
   Genes: pgi [HFELIS_04960] or MetaCyc_GHMC_484_MONOMER

19. ATP:D-fructose-6-phosphate 1-phosphotransferase (MNXR39694_i), EC 2.7.1.11
   H(+) + D-fructofuranose 1,6-bisphosphate(4-) + ADP ⇌ ATP + beta-D-fructofuranose 6-phosphate(2-)  (intracellular)
   Genes: HFELIS_RS07435 [HFELIS_14890]

20. ADP:D-fructose-6-phosphate 1-phosphotransferase (MNXR39702_i), EC 2.7.1.146
   H(+) + AMP + D-fructofuranose 1,6-bisphosphate(4-) ⇌ ADP + beta-D-fructofuranose 6-phosphate(2-)  (intracellular)
   Genes: HFELIS_RS07435 [HFELIS_14890]

Genes: HFELIS_RS05780, MetaCyc_GHMC_1163_MONOMER, HFELIS_RS07435, MetaCyc_GHMC_1495_MONOMER, pgi, MetaCyc_GHMC_484_MONOMER, HFELIS_RS02385, MetaCyc_GHMC_479_MONOMER, HFELIS_RS07460, MetaCyc_GHMC_1500_MONOMER, tkt, MetaCyc_GHMC_1133_MONOMER, rpiB, MetaCyc_GHMC_209_MONOMER, rpe, MetaCyc_GHMC_1455_MONOMER, pgl, MetaCyc_GHMC_482_MONOMER, zwf, MetaCyc_GHMC_481_MONOMER, edd, MetaCyc_GHMC_480_MONOMER, HFELIS_RS05670, MetaCyc_GHMC_1139_MONOMER, HFELIS_RS04140, MetaCyc_GHMC_809_MONOMER